Starch and sucrose metabolism in Bacteroides ovatus ATCC 8483
Subsystem of AGORA2 Bacteroides ovatus ATCC 8483, a genome-scale metabolic model of Bacteroides ovatus ATCC 8483, version 2.01. It holds 22 reactions and 32 genes.

1. Alpha-Amylase, Extracellular (Glygn2 -> Glygn4), periplasmatic
   glycogen, structure 2 (glycogenin-1,6-{7[1,4-Glc], 4[1,4-Glc]}) + 8 Water → 8 D-glucose + glycogen, structure 4 (glycogenin-1,6-{2[1,4-Glc], [1,4-Glc]})  (periplasm)

2. Oligo-1, 6-Glucosidase (Glygn4 -> Glygn5), Extracellular, periplasmatic
   glycogen, structure 4 (glycogenin-1,6-{2[1,4-Glc], [1,4-Glc]}) + Water → D-glucose + glycogen, structure 5 (glycogenin-2[1,4-Glc])  (periplasm)

3. Glucoamylase, Extracellular (Glygn5 -> Malt), periplasmatic
   glycogen, structure 5 (glycogenin-2[1,4-Glc]) + Water → Tyr-194 of apo-glycogenin protein (primer for glycogen synthesis) + Maltose  (periplasm)

4. Amylopectin hydrolysis, periplasmatic
   Amylopectin, 900 repeat units + 299 Water → 300 maltotriose  (periplasm)

5. amylose hydrolysis by alpha-1,4-amylase, periplasmatic
   amylose (n=300 repeat units, alpha-1,4-glc) + 199 Water → 100 D-glucose + 100 Maltose  (periplasm)

6. 1,4-beta-D-Glucan glucohydrolase, EC 3.2.1.21
   cellobiose + Water → 2 D-glucose  (cytosol)
   Genes: 411476.11.peg.1759 or (411476.11.peg.1766 and 411476.11.peg.1768) or 411476.11.peg.2011 or 411476.11.peg.2224 or (411476.11.peg.2236 and 411476.11.peg.3564) or 411476.11.peg.2306 or 411476.11.peg.2315 or 411476.11.peg.2866 or 411476.11.peg.2884 or 411476.11.peg.3013 or 411476.11.peg.4183 or 411476.11.peg.4741 or (411476.11.peg.816 and 411476.11.peg.817)

7. beta-glucosidase (methyl-alpha-D-glucoside), EC 3.2.1.21
   Water + alpha-Methyl-D-glucoside ⇌ D-glucose + methanol  (cytosol)
   Genes: 411476.11.peg.1759 or (411476.11.peg.1766 and 411476.11.peg.1768) or 411476.11.peg.2011 or 411476.11.peg.2224 or (411476.11.peg.2236 and 411476.11.peg.3564) or 411476.11.peg.2306 or 411476.11.peg.2315 or 411476.11.peg.2866 or 411476.11.peg.2884 or 411476.11.peg.3013 or 411476.11.peg.4183 or 411476.11.peg.4741 or (411476.11.peg.816 and 411476.11.peg.817)

8. beta-glucosidase, EC 3.2.1.21
   Water + beta-Methylglucoside ⇌ D-glucose + methanol  (cytosol)
   Genes: 411476.11.peg.1759 or (411476.11.peg.1766 and 411476.11.peg.1768) or 411476.11.peg.2011 or 411476.11.peg.2224 or (411476.11.peg.2236 and 411476.11.peg.3564) or 411476.11.peg.2306 or 411476.11.peg.2315 or 411476.11.peg.2866 or 411476.11.peg.2884 or 411476.11.peg.3013 or 411476.11.peg.4183 or 411476.11.peg.4741 or (411476.11.peg.816 and 411476.11.peg.817)

9. Maltodextrin glucosidase (dextrin), EC 3.2.1.20
   Dextrin + 5 Water → 6 D-glucose  (cytosol)

10. beta-fructofuranosidase, EC 3.2.1.26
   Water + Sucrose 6-phosphate → D-Fructose + D-Glucose 6-phosphate  (cytosol)
   Genes: 411476.11.peg.3844

11. alpha,alpha-trehalose-phosphate synthase (UDP-forming), EC 2.4.1.15
   D-Glucose 6-phosphate + UDPglucose → proton + alpha,alpha-Trehalose 6-phosphate + UDP  (cytosol)
   Genes: 411476.11.peg.2503

12. trehalose-phosphatase, EC 3.1.3.12
   Water + alpha,alpha-Trehalose 6-phosphate → hydrogenphosphate + Trehalose  (cytosol)
   Genes: 411476.11.peg.2503

13. Alpha, Alpha-Trehalase, EC 3.2.1.28
   Water + Trehalose → 2 D-glucose  (cytosol)

14. Glycogen phosphorylase, EC 2.4.1.1
   Glycogen + proton + hydrogenphosphate ⇌ D-Glucose 1-phosphate + glycogen(n-1)  (cytosol)
   Genes: 411476.11.peg.1709

15. Maltodextrin Glucosidase (Maltotriose), EC 3.2.1.20
   Water + maltotriose → D-glucose + Maltose  (cytosol)

16. Amylomaltase (maltotriose), EC 2.4.1.25
   Maltose + maltotriose → D-glucose + Maltotetraose  (cytosol)
   Genes: 411476.11.peg.2692

17. Amylomaltase (maltotetraose), EC 2.4.1.25
   Maltose + Maltotetraose → D-glucose + maltopentaose  (cytosol)
   Genes: 411476.11.peg.2692

18. Amylomaltase (maltopentaose), EC 2.4.1.25
   Maltose + maltopentaose → D-glucose + Maltohexaose  (cytosol)
   Genes: 411476.11.peg.2692

19. Amylomaltase (maltohexaose), EC 2.4.1.25
   Maltose + Maltohexaose → D-glucose + maltoheptaose  (cytosol)
   Genes: 411476.11.peg.2692

20. Alpha-Glucosidase, EC 3.2.1.20
   Water + Maltose → 2 D-glucose  (cytosol)
   Genes: 411476.11.peg.1204 or 411476.11.peg.134 or 411476.11.peg.1463 or 411476.11.peg.1470 or (411476.11.peg.1733 and 411476.11.peg.3933) or 411476.11.peg.1815 or 411476.11.peg.2329 or 411476.11.peg.2498 or 411476.11.peg.3065 or 411476.11.peg.4136

21. maltose O-acetyltransferase, EC 2.3.1.79
   Acetyl-CoA + Maltose ⇌ Acetyl-maltose + Coenzyme A  (cytosol)
   Genes: 411476.11.peg.1353

22. pullulane hydrolysis by alpha-1,6 pullulanase and alpha-amylase, periplasmatic
   399 Water + pullulan (n=1200 repeat units, alpha-1,4 and alph-1,6 bounds) → 400 maltotriose  (periplasm)